A KEGG organism pathway
Organism: Podarcis muralis (common wall lizard) (Eukaryotes > Animals > Reptiles > Squamata) (part 1 of 13)
The steps and any description are KEGG's general ones. This genome's genes are matched to them by orthology.

Reaction sequence 1
1. Acetyl-[acyl-carrier protein] + Malonyl-[acyl-carrier protein] <=> Acetoacetyl-[acp]. Acetyl-[acyl-carrier protein] + Malonyl-[acyl-carrier protein] <=> Acetoacetyl-[acp] + CO2 + Acyl-carrier protein (R04355, EC 2.3.1.179, 2.3.1.85). Catalysed by fatty acid synthase, animal type: FASN (114589796); 3-oxoacyl-[acyl-carrier-protein] synthase II: OXSM (114607174).
2. Acetoacetyl-[acp] <=> (3R)-3-Hydroxybutanoyl-[acyl-carrier protein]. (3R)-3-Hydroxybutanoyl-[acyl-carrier protein] + NADP+ <=> Acetoacetyl-[acp] + NADPH + H+ (R04533, EC 2.3.1.85, 1.1.1.-). Catalysed by fatty acid synthase, animal type: FASN; carbonyl reductase 4 / 3-oxoacyl-[acyl-carrier protein] reductase beta subunit: CBR4 (114604160).
3. (3R)-3-Hydroxybutanoyl-[acyl-carrier protein] <=> But-2-enoyl-[acyl-carrier protein]. (3R)-3-Hydroxybutanoyl-[acyl-carrier protein] <=> But-2-enoyl-[acyl-carrier protein] + H2O (R04428, EC 2.3.1.85, 4.2.1.-). Catalysed by fatty acid synthase, animal type: FASN; 3-hydroxyacyl-thioester dehydratase, animal type: HTD2 (114591894).
4. But-2-enoyl-[acyl-carrier protein] <=> Butyryl-[acp]. Butyryl-[acp] + NADP+ <=> But-2-enoyl-[acyl-carrier protein] + NADPH + H+ (R04430, EC 2.3.1.85, 1.3.1.-). Catalysed by fatty acid synthase, animal type: FASN; mitochondrial enoyl-[acyl-carrier protein] reductase / trans-2-enoyl-CoA reductase: MECR (114603627).
5. Butyryl-[acp] + Malonyl-[acyl-carrier protein] <=> 3-Oxohexanoyl-[acp]. Butyryl-[acp] + Malonyl-[acyl-carrier protein] <=> 3-Oxohexanoyl-[acp] + CO2 + Acyl-carrier protein (R04952, EC 2.3.1.179, 2.3.1.85). Catalysed by fatty acid synthase, animal type: FASN; 3-oxoacyl-[acyl-carrier-protein] synthase II: OXSM.
6. 3-Oxohexanoyl-[acp] <=> (3R)-3-Hydroxyhexanoyl-[acyl-carrier protein]. (3R)-3-Hydroxyhexanoyl-[acyl-carrier protein] + NADP+ <=> 3-Oxohexanoyl-[acp] + NADPH + H+ (R04953, EC 2.3.1.85, 1.1.1.-). Catalysed by fatty acid synthase, animal type: FASN; carbonyl reductase 4 / 3-oxoacyl-[acyl-carrier protein] reductase beta subunit: CBR4.
7. (3R)-3-Hydroxyhexanoyl-[acyl-carrier protein] <=> trans-Hex-2-enoyl-[acp]. (3R)-3-Hydroxyhexanoyl-[acyl-carrier protein] <=> trans-Hex-2-enoyl-[acp] + H2O (R04954, EC 2.3.1.85, 4.2.1.-). Catalysed by fatty acid synthase, animal type: FASN; 3-hydroxyacyl-thioester dehydratase, animal type: HTD2.
8. trans-Hex-2-enoyl-[acp] <=> Hexanoyl-[acp]. Hexanoyl-[acp] + NADP+ <=> trans-Hex-2-enoyl-[acp] + NADPH + H+ (R04956, EC 2.3.1.85, 1.3.1.-). Catalysed by fatty acid synthase, animal type: FASN; mitochondrial enoyl-[acyl-carrier protein] reductase / trans-2-enoyl-CoA reductase: MECR.
9. Hexanoyl-[acp] + Malonyl-[acyl-carrier protein] <=> 3-Oxooctanoyl-[acp]. Hexanoyl-[acp] + Malonyl-[acyl-carrier protein] <=> 3-Oxooctanoyl-[acp] + CO2 + Acyl-carrier protein (R04957, EC 2.3.1.179, 2.3.1.85). Catalysed by fatty acid synthase, animal type: FASN; 3-oxoacyl-[acyl-carrier-protein] synthase II: OXSM.
10. 3-Oxooctanoyl-[acp] <=> (3R)-3-Hydroxyoctanoyl-[acyl-carrier protein]. (3R)-3-Hydroxyoctanoyl-[acyl-carrier protein] + NADP+ <=> 3-Oxooctanoyl-[acp] + NADPH + H+ (R04536, EC 2.3.1.85, 1.1.1.-). Catalysed by fatty acid synthase, animal type: FASN; carbonyl reductase 4 / 3-oxoacyl-[acyl-carrier protein] reductase beta subunit: CBR4.
11. (3R)-3-Hydroxyoctanoyl-[acyl-carrier protein] <=> trans-Oct-2-enoyl-[acp]. (3R)-3-Hydroxyoctanoyl-[acyl-carrier protein] <=> trans-Oct-2-enoyl-[acp] + H2O (R04537, EC 2.3.1.85, 4.2.1.-). Catalysed by fatty acid synthase, animal type: FASN; 3-hydroxyacyl-thioester dehydratase, animal type: HTD2.
12. trans-Oct-2-enoyl-[acp] <=> Octanoyl-[acp]. Octanoyl-[acp] + NADP+ <=> trans-Oct-2-enoyl-[acp] + NADPH + H+ (R04959, EC 2.3.1.85, 1.3.1.-). Catalysed by fatty acid synthase, animal type: FASN; mitochondrial enoyl-[acyl-carrier protein] reductase / trans-2-enoyl-CoA reductase: MECR.
13. Octanoyl-[acp] + Malonyl-[acyl-carrier protein] <=> 3-Oxodecanoyl-[acp]. Octanoyl-[acp] + Malonyl-[acyl-carrier protein] <=> 3-Oxodecanoyl-[acp] + CO2 + Acyl-carrier protein (R04960, EC 2.3.1.179, 2.3.1.85). Catalysed by fatty acid synthase, animal type: FASN; 3-oxoacyl-[acyl-carrier-protein] synthase II: OXSM.
14. 3-Oxodecanoyl-[acp] <=> (3R)-3-Hydroxydecanoyl-[acyl-carrier protein]. (3R)-3-Hydroxydecanoyl-[acyl-carrier protein] + NADP+ <=> 3-Oxodecanoyl-[acp] + NADPH (R04534, EC 2.3.1.85, 1.1.1.-). Catalysed by fatty acid synthase, animal type: FASN; carbonyl reductase 4 / 3-oxoacyl-[acyl-carrier protein] reductase beta subunit: CBR4.
15. (3R)-3-Hydroxydecanoyl-[acyl-carrier protein] <=> trans-Dec-2-enoyl-[acp]. (3R)-3-Hydroxydecanoyl-[acyl-carrier protein] <=> trans-Dec-2-enoyl-[acp] + H2O (R04535, EC 2.3.1.85, 4.2.1.-). Catalysed by fatty acid synthase, animal type: FASN; 3-hydroxyacyl-thioester dehydratase, animal type: HTD2.
16. trans-Dec-2-enoyl-[acp] <=> Decanoyl-[acp]. Decanoyl-[acp] + NADP+ <=> trans-Dec-2-enoyl-[acp] + NADPH + H+ (R04962, EC 2.3.1.85, 1.3.1.-). Catalysed by fatty acid synthase, animal type: FASN; mitochondrial enoyl-[acyl-carrier protein] reductase / trans-2-enoyl-CoA reductase: MECR.
17. Decanoyl-[acp] + Malonyl-[acyl-carrier protein] <=> 3-Oxododecanoyl-[acp]. Decanoyl-[acp] + Malonyl-[acyl-carrier protein] <=> 3-Oxododecanoyl-[acp] + CO2 + Acyl-carrier protein (R04963, EC 2.3.1.179, 2.3.1.85). Catalysed by fatty acid synthase, animal type: FASN; 3-oxoacyl-[acyl-carrier-protein] synthase II: OXSM.
18. 3-Oxododecanoyl-[acp] <=> (3R)-3-Hydroxydodecanoyl-[acyl-carrier protein]. (3R)-3-Hydroxydodecanoyl-[acyl-carrier protein] + NADP+ <=> 3-Oxododecanoyl-[acp] + NADPH + H+ (R04964, EC 2.3.1.85, 1.1.1.-). Catalysed by fatty acid synthase, animal type: FASN; carbonyl reductase 4 / 3-oxoacyl-[acyl-carrier protein] reductase beta subunit: CBR4.
19. (3R)-3-Hydroxydodecanoyl-[acyl-carrier protein] <=> trans-Dodec-2-enoyl-[acp]. (3R)-3-Hydroxydodecanoyl-[acyl-carrier protein] <=> trans-Dodec-2-enoyl-[acp] + H2O (R04965, EC 2.3.1.85, 4.2.1.-). Catalysed by fatty acid synthase, animal type: FASN; 3-hydroxyacyl-thioester dehydratase, animal type: HTD2.
20. trans-Dodec-2-enoyl-[acp] <=> Dodecanoyl-[acyl-carrier protein]. Dodecanoyl-[acyl-carrier protein] + NADP+ <=> trans-Dodec-2-enoyl-[acp] + NADPH + H+ (R04725, EC 2.3.1.85, 1.3.1.-). Catalysed by fatty acid synthase, animal type: FASN; mitochondrial enoyl-[acyl-carrier protein] reductase / trans-2-enoyl-CoA reductase: MECR.
21. Dodecanoyl-[acyl-carrier protein] + Malonyl-[acyl-carrier protein] <=> 3-Oxotetradecanoyl-[acp]. Dodecanoyl-[acyl-carrier protein] + Malonyl-[acyl-carrier protein] <=> 3-Oxotetradecanoyl-[acp] + CO2 + Acyl-carrier protein (R04726, EC 2.3.1.179, 2.3.1.85). Catalysed by fatty acid synthase, animal type: FASN; 3-oxoacyl-[acyl-carrier-protein] synthase II: OXSM.
22. 3-Oxotetradecanoyl-[acp] <=> (3R)-3-Hydroxytetradecanoyl-[acyl-carrier protein]. (3R)-3-Hydroxytetradecanoyl-[acyl-carrier protein] + NADP+ <=> 3-Oxotetradecanoyl-[acp] + NADPH + H+ (R04566, EC 2.3.1.85, 1.1.1.-). Catalysed by fatty acid synthase, animal type: FASN; carbonyl reductase 4 / 3-oxoacyl-[acyl-carrier protein] reductase beta subunit: CBR4.
23. (3R)-3-Hydroxytetradecanoyl-[acyl-carrier protein] <=> trans-Tetradec-2-enoyl-[acp]. (3R)-3-Hydroxytetradecanoyl-[acyl-carrier protein] <=> trans-Tetradec-2-enoyl-[acp] + H2O (R04568, EC 2.3.1.85, 4.2.1.-). Catalysed by fatty acid synthase, animal type: FASN; 3-hydroxyacyl-thioester dehydratase, animal type: HTD2.
24. trans-Tetradec-2-enoyl-[acp] <=> Tetradecanoyl-[acp]. Tetradecanoyl-[acp] + NADP+ <=> trans-Tetradec-2-enoyl-[acp] + NADPH + H+ (R04967, EC 2.3.1.85, 1.3.1.-). Catalysed by fatty acid synthase, animal type: FASN; mitochondrial enoyl-[acyl-carrier protein] reductase / trans-2-enoyl-CoA reductase: MECR.
25. Tetradecanoyl-[acp] + Malonyl-[acyl-carrier protein] <=> 3-Oxohexadecanoyl-[acp]. Tetradecanoyl-[acp] + Malonyl-[acyl-carrier protein] <=> 3-Oxohexadecanoyl-[acp] + CO2 + Acyl-carrier protein (R04968, EC 2.3.1.179, 2.3.1.85). Catalysed by fatty acid synthase, animal type: FASN; 3-oxoacyl-[acyl-carrier-protein] synthase II: OXSM.
26. 3-Oxohexadecanoyl-[acp] <=> (3R)-3-Hydroxypalmitoyl-[acyl-carrier protein]. (3R)-3-Hydroxypalmitoyl-[acyl-carrier protein] + NADP+ <=> 3-Oxohexadecanoyl-[acp] + NADPH + H+ (R04543, EC 2.3.1.85, 1.1.1.-). Catalysed by fatty acid synthase, animal type: FASN; carbonyl reductase 4 / 3-oxoacyl-[acyl-carrier protein] reductase beta subunit: CBR4.
27. (3R)-3-Hydroxypalmitoyl-[acyl-carrier protein] <=> trans-Hexadec-2-enoyl-[acp]. (3R)-3-Hydroxypalmitoyl-[acyl-carrier protein] <=> trans-Hexadec-2-enoyl-[acp] + H2O (R04544, EC 2.3.1.85, 4.2.1.-). Catalysed by fatty acid synthase, animal type: FASN; 3-hydroxyacyl-thioester dehydratase, animal type: HTD2.
28. trans-Hexadec-2-enoyl-[acp] <=> Hexadecanoyl-[acp]. Hexadecanoyl-[acp] + NADP+ <=> trans-Hexadec-2-enoyl-[acp] + NADPH + H+ (R04970, EC 2.3.1.85, 1.3.1.-). Catalysed by fatty acid synthase, animal type: FASN; mitochondrial enoyl-[acyl-carrier protein] reductase / trans-2-enoyl-CoA reductase: MECR.

Reaction sequence 2
1. Palmitoyl-CoA <=> trans-Hexadec-2-enoyl-CoA. Palmitoyl-CoA + FAD <=> trans-Hexadec-2-enoyl-CoA + FADH2 (R01279, EC 1.3.3.6, 1.3.8.7, 1.3.8.8, 1.3.8.9). Catalysed by acyl-CoA oxidase: ACOX1 (114590631), ACOX3 (114603795); acyl-CoA dehydrogenase: ACADM (114598843); long-chain-acyl-CoA dehydrogenase: ACADL (114583593); very long chain acyl-CoA dehydrogenase: ACADVL (114581599), 114598214.
2. trans-Hexadec-2-enoyl-CoA <=> (S)-3-Hydroxyhexadecanoyl-CoA. (S)-3-Hydroxyhexadecanoyl-CoA <=> trans-Hexadec-2-enoyl-CoA + H2O (R04738, EC 4.2.1.17). Catalysed by enoyl-CoA hydratase: ECHS1 (114590918); enoyl-CoA hydratase / 3-hydroxyacyl-CoA dehydrogenase / 3,2-trans-enoyl-CoA isomerase: EHHADH (114597690); enoyl-CoA hydratase / long-chain 3-hydroxyacyl-CoA dehydrogenase: HADHA (114594987).
3. (S)-3-Hydroxyhexadecanoyl-CoA <=> 3-Oxopalmitoyl-CoA. (S)-3-Hydroxyhexadecanoyl-CoA + NAD+ <=> 3-Oxopalmitoyl-CoA + NADH + H+ (R04737, EC 1.1.1.211, 1.1.1.35). Catalysed by 3-hydroxyacyl-CoA dehydrogenase: HADH (114604109); enoyl-CoA hydratase / 3-hydroxyacyl-CoA dehydrogenase / 3,2-trans-enoyl-CoA isomerase: EHHADH; enoyl-CoA hydratase / long-chain 3-hydroxyacyl-CoA dehydrogenase: HADHA.
4. 3-Oxopalmitoyl-CoA <=> Tetradecanoyl-CoA + Acetyl-CoA. Tetradecanoyl-CoA + Acetyl-CoA <=> CoA + 3-Oxopalmitoyl-CoA (R03991, EC 2.3.1.16). Catalysed by acetyl-CoA acyltransferase 2: ACAA2 (114606439); acetyl-CoA acyltransferase: HADHB (114594985); acetyl-CoA acyltransferase 1: ACAA1 (114606975).
5. Tetradecanoyl-CoA <=> trans-Tetradec-2-enoyl-CoA. Tetradecanoyl-CoA + FAD <=> trans-Tetradec-2-enoyl-CoA + FADH2 (R03990, EC 1.3.3.6, 1.3.8.7, 1.3.8.8, 1.3.8.9). Catalysed by acyl-CoA oxidase: ACOX1, ACOX3; acyl-CoA dehydrogenase: ACADM; long-chain-acyl-CoA dehydrogenase: ACADL; very long chain acyl-CoA dehydrogenase: ACADVL, 114598214.
6. trans-Tetradec-2-enoyl-CoA <=> (S)-3-Hydroxytetradecanoyl-CoA. (S)-3-Hydroxytetradecanoyl-CoA <=> trans-Tetradec-2-enoyl-CoA + H2O (R04740, EC 4.2.1.17). Catalysed by enoyl-CoA hydratase: ECHS1; enoyl-CoA hydratase / 3-hydroxyacyl-CoA dehydrogenase / 3,2-trans-enoyl-CoA isomerase: EHHADH; enoyl-CoA hydratase / long-chain 3-hydroxyacyl-CoA dehydrogenase: HADHA.
7. (S)-3-Hydroxytetradecanoyl-CoA <=> 3-Oxotetradecanoyl-CoA. (S)-3-Hydroxytetradecanoyl-CoA + NAD+ <=> 3-Oxotetradecanoyl-CoA + NADH (R04739, EC 1.1.1.211, 1.1.1.35). Catalysed by 3-hydroxyacyl-CoA dehydrogenase: HADH; enoyl-CoA hydratase / 3-hydroxyacyl-CoA dehydrogenase / 3,2-trans-enoyl-CoA isomerase: EHHADH; enoyl-CoA hydratase / long-chain 3-hydroxyacyl-CoA dehydrogenase: HADHA.
8. 3-Oxotetradecanoyl-CoA <=> Lauroyl-CoA + Acetyl-CoA. Lauroyl-CoA + Acetyl-CoA <=> CoA + 3-Oxotetradecanoyl-CoA (R03858, EC 2.3.1.16). Catalysed by acetyl-CoA acyltransferase 2: ACAA2; acetyl-CoA acyltransferase: HADHB; acetyl-CoA acyltransferase 1: ACAA1.
9. Lauroyl-CoA <=> 2-trans-Dodecenoyl-CoA. Lauroyl-CoA + FAD <=> 2-trans-Dodecenoyl-CoA + FADH2 (R03857, EC 1.3.3.6, 1.3.8.7, 1.3.8.8). Catalysed by acyl-CoA oxidase: ACOX1, ACOX3; acyl-CoA dehydrogenase: ACADM; long-chain-acyl-CoA dehydrogenase: ACADL.
10. 2-trans-Dodecenoyl-CoA <=> (S)-3-Hydroxydodecanoyl-CoA. (S)-3-Hydroxydodecanoyl-CoA <=> 2-trans-Dodecenoyl-CoA + H2O (R04170, EC 4.2.1.17). Catalysed by enoyl-CoA hydratase: ECHS1; enoyl-CoA hydratase / 3-hydroxyacyl-CoA dehydrogenase / 3,2-trans-enoyl-CoA isomerase: EHHADH; enoyl-CoA hydratase / long-chain 3-hydroxyacyl-CoA dehydrogenase: HADHA.
11. (S)-3-Hydroxydodecanoyl-CoA <=> 3-Oxododecanoyl-CoA. (S)-3-Hydroxydodecanoyl-CoA + NAD+ <=> 3-Oxododecanoyl-CoA + NADH + H+ (R04741, EC 1.1.1.211, 1.1.1.35). Catalysed by 3-hydroxyacyl-CoA dehydrogenase: HADH; enoyl-CoA hydratase / 3-hydroxyacyl-CoA dehydrogenase / 3,2-trans-enoyl-CoA isomerase: EHHADH; enoyl-CoA hydratase / long-chain 3-hydroxyacyl-CoA dehydrogenase: HADHA.
12. 3-Oxododecanoyl-CoA <=> Decanoyl-CoA + Acetyl-CoA. Decanoyl-CoA + Acetyl-CoA <=> CoA + 3-Oxododecanoyl-CoA (R04742, EC 2.3.1.16). Catalysed by acetyl-CoA acyltransferase 2: ACAA2; acetyl-CoA acyltransferase: HADHB; acetyl-CoA acyltransferase 1: ACAA1.
13. Decanoyl-CoA <=> trans-Dec-2-enoyl-CoA. Decanoyl-CoA + FAD <=> trans-Dec-2-enoyl-CoA + FADH2 (R04754, EC 1.3.3.6, 1.3.8.7, 1.3.8.8). Catalysed by acyl-CoA oxidase: ACOX1, ACOX3; acyl-CoA dehydrogenase: ACADM; long-chain-acyl-CoA dehydrogenase: ACADL.
14. trans-Dec-2-enoyl-CoA <=> (S)-Hydroxydecanoyl-CoA. (S)-Hydroxydecanoyl-CoA <=> trans-Dec-2-enoyl-CoA + H2O (R04744, EC 4.2.1.17). Catalysed by enoyl-CoA hydratase: ECHS1; enoyl-CoA hydratase / 3-hydroxyacyl-CoA dehydrogenase / 3,2-trans-enoyl-CoA isomerase: EHHADH; enoyl-CoA hydratase / long-chain 3-hydroxyacyl-CoA dehydrogenase: HADHA.
15. (S)-Hydroxydecanoyl-CoA <=> 3-Oxodecanoyl-CoA. (S)-Hydroxydecanoyl-CoA + NAD+ <=> 3-Oxodecanoyl-CoA + NADH + H+ (R04743, EC 1.1.1.211, 1.1.1.35). Catalysed by 3-hydroxyacyl-CoA dehydrogenase: HADH; enoyl-CoA hydratase / 3-hydroxyacyl-CoA dehydrogenase / 3,2-trans-enoyl-CoA isomerase: EHHADH; enoyl-CoA hydratase / long-chain 3-hydroxyacyl-CoA dehydrogenase: HADHA.
16. 3-Oxodecanoyl-CoA <=> Octanoyl-CoA + Acetyl-CoA. Octanoyl-CoA + Acetyl-CoA <=> CoA + 3-Oxodecanoyl-CoA (R03778, EC 2.3.1.16). Catalysed by acetyl-CoA acyltransferase 2: ACAA2; acetyl-CoA acyltransferase: HADHB; acetyl-CoA acyltransferase 1: ACAA1.
17. Octanoyl-CoA <=> trans-Oct-2-enoyl-CoA. Octanoyl-CoA + FAD <=> trans-Oct-2-enoyl-CoA + FADH2 (R03777, EC 1.3.3.6, 1.3.8.7, 1.3.8.8). Catalysed by acyl-CoA oxidase: ACOX1, ACOX3; acyl-CoA dehydrogenase: ACADM; long-chain-acyl-CoA dehydrogenase: ACADL.
18. trans-Oct-2-enoyl-CoA <=> (S)-3-Hydroxyoctanoyl-CoA. (S)-3-Hydroxyoctanoyl-CoA <=> trans-Oct-2-enoyl-CoA + H2O (R04746, EC 4.2.1.17). Catalysed by enoyl-CoA hydratase: ECHS1; enoyl-CoA hydratase / 3-hydroxyacyl-CoA dehydrogenase / 3,2-trans-enoyl-CoA isomerase: EHHADH; enoyl-CoA hydratase / long-chain 3-hydroxyacyl-CoA dehydrogenase: HADHA.
19. (S)-3-Hydroxyoctanoyl-CoA <=> 3-Oxooctanoyl-CoA. (S)-3-Hydroxyoctanoyl-CoA + NAD+ <=> 3-Oxooctanoyl-CoA + NADH + H+ (R04745, EC 1.1.1.211, 1.1.1.35). Catalysed by 3-hydroxyacyl-CoA dehydrogenase: HADH; enoyl-CoA hydratase / 3-hydroxyacyl-CoA dehydrogenase / 3,2-trans-enoyl-CoA isomerase: EHHADH; enoyl-CoA hydratase / long-chain 3-hydroxyacyl-CoA dehydrogenase: HADHA.
20. 3-Oxooctanoyl-CoA <=> Hexanoyl-CoA + Acetyl-CoA. Hexanoyl-CoA + Acetyl-CoA <=> CoA + 3-Oxooctanoyl-CoA (R04747, EC 2.3.1.16). Catalysed by acetyl-CoA acyltransferase 2: ACAA2; acetyl-CoA acyltransferase: HADHB; acetyl-CoA acyltransferase 1: ACAA1.
21. Hexanoyl-CoA <=> trans-Hex-2-enoyl-CoA. Hexanoyl-CoA + FAD <=> trans-Hex-2-enoyl-CoA + FADH2 (R04751, EC 1.3.3.6, 1.3.8.1, 1.3.8.5, 1.3.8.7, 1.3.8.8). Catalysed by acyl-CoA oxidase: ACOX1, ACOX3; butyryl-CoA dehydrogenase: ACADS (114586642); acyl-CoA dehydrogenase: ACADM; long-chain-acyl-CoA dehydrogenase: ACADL; short-chain 2-methylacyl-CoA dehydrogenase: ACADSB (114597407).
22. trans-Hex-2-enoyl-CoA <=> (S)-Hydroxyhexanoyl-CoA. (S)-Hydroxyhexanoyl-CoA <=> trans-Hex-2-enoyl-CoA + H2O (R04749, EC 4.2.1.17). Catalysed by enoyl-CoA hydratase: ECHS1; enoyl-CoA hydratase / 3-hydroxyacyl-CoA dehydrogenase / 3,2-trans-enoyl-CoA isomerase: EHHADH; enoyl-CoA hydratase / long-chain 3-hydroxyacyl-CoA dehydrogenase: HADHA.
23. (S)-Hydroxyhexanoyl-CoA <=> 3-Oxohexanoyl-CoA. (S)-Hydroxyhexanoyl-CoA + NAD+ <=> 3-Oxohexanoyl-CoA + NADH + H+ (R04748, EC 1.1.1.211, 1.1.1.35). Catalysed by 3-hydroxyacyl-CoA dehydrogenase: HADH; enoyl-CoA hydratase / 3-hydroxyacyl-CoA dehydrogenase / 3,2-trans-enoyl-CoA isomerase: EHHADH; enoyl-CoA hydratase / long-chain 3-hydroxyacyl-CoA dehydrogenase: HADHA.
24. 3-Oxohexanoyl-CoA <=> Butanoyl-CoA + Acetyl-CoA. Acetyl-CoA + Butanoyl-CoA <=> CoA + 3-Oxohexanoyl-CoA (R01177, EC 2.3.1.16, 2.3.1.9). Catalysed by acetyl-CoA C-acetyltransferase: ACAT2 (114594303), ACAT1 (114595686); acetyl-CoA acyltransferase 2: ACAA2; acetyl-CoA acyltransferase: HADHB; acetyl-CoA acyltransferase 1: ACAA1.
25. Butanoyl-CoA <=> Crotonoyl-CoA. Butanoyl-CoA + FAD <=> FADH2 + Crotonoyl-CoA (R01175, EC 1.3.3.6, 1.3.8.1, 1.3.8.7). Catalysed by acyl-CoA oxidase: ACOX1, ACOX3; butyryl-CoA dehydrogenase: ACADS; acyl-CoA dehydrogenase: ACADM; short-chain 2-methylacyl-CoA dehydrogenase: ACADSB.
26. Crotonoyl-CoA <=> (S)-3-Hydroxybutanoyl-CoA. (S)-3-Hydroxybutanoyl-CoA <=> Crotonoyl-CoA + H2O (R03026, EC 4.2.1.17). Catalysed by enoyl-CoA hydratase: ECHS1; enoyl-CoA hydratase / 3-hydroxyacyl-CoA dehydrogenase / 3,2-trans-enoyl-CoA isomerase: EHHADH; enoyl-CoA hydratase / long-chain 3-hydroxyacyl-CoA dehydrogenase: HADHA.
27. (S)-3-Hydroxybutanoyl-CoA <=> Acetoacetyl-CoA. (S)-3-Hydroxybutanoyl-CoA + NAD+ <=> Acetoacetyl-CoA + NADH + H+ (R01975, EC 1.1.1.35). Catalysed by 3-hydroxyacyl-CoA dehydrogenase: HADH; enoyl-CoA hydratase / 3-hydroxyacyl-CoA dehydrogenase / 3,2-trans-enoyl-CoA isomerase: EHHADH.
28. Acetoacetyl-CoA <=> Acetyl-CoA. 2 Acetyl-CoA <=> CoA + Acetoacetyl-CoA (R00238, EC 2.3.1.16, 2.3.1.9). Catalysed by acetyl-CoA C-acetyltransferase: ACAT2, ACAT1; acetyl-CoA acyltransferase 2: ACAA2; acetyl-CoA acyltransferase: HADHB; acetyl-CoA acyltransferase 1: ACAA1.

Reaction sequence 3
1. Acyl-CoA + Acetyl-CoA => 3-Oxoacyl-CoA. Acyl-CoA + Acetyl-CoA <=> CoA + 3-Oxoacyl-CoA (R00391, EC 2.3.1.16). Catalysed by acetyl-CoA acyltransferase 2: ACAA2; acetyl-CoA acyltransferase: HADHB.
2. 3-Oxoacyl-CoA => (3S)-3-Hydroxyacyl-CoA. (3S)-3-Hydroxyacyl-CoA + NAD+ <=> 3-Oxoacyl-CoA + NADH + H+ (R01778, EC 1.1.1.211, 1.1.1.35). Catalysed by 3-hydroxyacyl-CoA dehydrogenase: HADH; enoyl-CoA hydratase / long-chain 3-hydroxyacyl-CoA dehydrogenase: HADHA.
3. (3S)-3-Hydroxyacyl-CoA => trans-2,3-Dehydroacyl-CoA. (3S)-3-Hydroxyacyl-CoA <=> trans-2,3-Dehydroacyl-CoA + H2O (R02685, EC 4.2.1.17). Catalysed by enoyl-CoA hydratase: ECHS1; enoyl-CoA hydratase / long-chain 3-hydroxyacyl-CoA dehydrogenase: HADHA.
4. trans-2,3-Dehydroacyl-CoA => Acyl-CoA. Acyl-CoA + NADP+ <=> trans-2,3-Dehydroacyl-CoA + NADPH + H+ (R07162, EC 1.3.1.38). Catalysed by mitochondrial enoyl-[acyl-carrier protein] reductase / trans-2-enoyl-CoA reductase: MECR.
5. From the substrate of step 1: Butanoyl-CoA + Acetyl-CoA <=> 3-Oxohexanoyl-CoA. Reaction R01177 (ACAT2, ACAT1, ACAA2, HADHB, ACAA1), as in step 24 of reaction sequence 2.
6. 3-Oxohexanoyl-CoA <=> (S)-Hydroxyhexanoyl-CoA. Reaction R04748 (HADH, EHHADH, HADHA), as in step 23 of reaction sequence 2.
7. (S)-Hydroxyhexanoyl-CoA <=> trans-Hex-2-enoyl-CoA. Reaction R04749 (ECHS1, EHHADH, HADHA), as in step 22 of reaction sequence 2.
8. trans-Hex-2-enoyl-CoA <=> Hexanoyl-CoA. trans-Hex-2-enoyl-CoA + NADPH + H+ <=> Hexanoyl-CoA + NADP+ (R06985, EC 1.3.1.38). Catalysed by mitochondrial enoyl-[acyl-carrier protein] reductase / trans-2-enoyl-CoA reductase: MECR.
9. Hexanoyl-CoA + Acetyl-CoA <=> 3-Oxooctanoyl-CoA. Reaction R04747 (ACAA2, HADHB, ACAA1), as in step 20 of reaction sequence 2.
10. 3-Oxooctanoyl-CoA <=> (S)-3-Hydroxyoctanoyl-CoA. Reaction R04745 (HADH, EHHADH, HADHA), as in step 19 of reaction sequence 2.
11. (S)-3-Hydroxyoctanoyl-CoA <=> trans-Oct-2-enoyl-CoA. Reaction R04746 (ECHS1, EHHADH, HADHA), as in step 18 of reaction sequence 2.
12. trans-Oct-2-enoyl-CoA <=> Octanoyl-CoA. Octanoyl-CoA + NADP+ <=> trans-Oct-2-enoyl-CoA + NADPH + H+ (R03776, EC 1.3.1.38). Catalysed by mitochondrial enoyl-[acyl-carrier protein] reductase / trans-2-enoyl-CoA reductase: MECR.
13. Octanoyl-CoA + Acetyl-CoA <=> 3-Oxodecanoyl-CoA. Reaction R03778 (ACAA2, HADHB, ACAA1), as in step 16 of reaction sequence 2.
14. 3-Oxodecanoyl-CoA <=> (S)-Hydroxydecanoyl-CoA. Reaction R04743 (HADH, EHHADH, HADHA), as in step 15 of reaction sequence 2.
15. (S)-Hydroxydecanoyl-CoA <=> trans-Dec-2-enoyl-CoA. Reaction R04744 (ECHS1, EHHADH, HADHA), as in step 14 of reaction sequence 2.
16. trans-Dec-2-enoyl-CoA <=> Decanoyl-CoA. Decanoyl-CoA + NADP+ <=> trans-Dec-2-enoyl-CoA + NADPH + H+ (R04753, EC 1.3.1.38). Catalysed by mitochondrial enoyl-[acyl-carrier protein] reductase / trans-2-enoyl-CoA reductase: MECR.
17. Decanoyl-CoA + Acetyl-CoA <=> 3-Oxododecanoyl-CoA. Reaction R04742 (ACAA2, HADHB, ACAA1), as in step 12 of reaction sequence 2.
18. 3-Oxododecanoyl-CoA <=> (S)-3-Hydroxydodecanoyl-CoA. Reaction R04741 (HADH, EHHADH, HADHA), as in step 11 of reaction sequence 2.
19. (S)-3-Hydroxydodecanoyl-CoA <=> 2-trans-Dodecenoyl-CoA. Reaction R04170 (ECHS1, EHHADH, HADHA), as in step 10 of reaction sequence 2.
20. 2-trans-Dodecenoyl-CoA <=> Lauroyl-CoA. Lauroyl-CoA + NADP+ <=> 2-trans-Dodecenoyl-CoA + NADPH + H+ (R03856, EC 1.3.1.38). Catalysed by mitochondrial enoyl-[acyl-carrier protein] reductase / trans-2-enoyl-CoA reductase: MECR.
21. Lauroyl-CoA + Acetyl-CoA <=> 3-Oxotetradecanoyl-CoA. Reaction R03858 (ACAA2, HADHB, ACAA1), as in step 8 of reaction sequence 2.
22. 3-Oxotetradecanoyl-CoA <=> (S)-3-Hydroxytetradecanoyl-CoA. Reaction R04739 (HADH, EHHADH, HADHA), as in step 7 of reaction sequence 2.
23. (S)-3-Hydroxytetradecanoyl-CoA <=> trans-Tetradec-2-enoyl-CoA. Reaction R04740 (ECHS1, EHHADH, HADHA), as in step 6 of reaction sequence 2.
24. trans-Tetradec-2-enoyl-CoA <=> Tetradecanoyl-CoA. Tetradecanoyl-CoA + NADP+ <=> trans-Tetradec-2-enoyl-CoA + NADPH + H+ (R03989, EC 1.3.1.38). Catalysed by mitochondrial enoyl-[acyl-carrier protein] reductase / trans-2-enoyl-CoA reductase: MECR.
25. Tetradecanoyl-CoA + Acetyl-CoA <=> 3-Oxopalmitoyl-CoA. Reaction R03991 (ACAA2, HADHB, ACAA1), as in step 4 of reaction sequence 2.
26. 3-Oxopalmitoyl-CoA <=> (S)-3-Hydroxyhexadecanoyl-CoA. Reaction R04737 (HADH, EHHADH, HADHA), as in step 3 of reaction sequence 2.
27. (S)-3-Hydroxyhexadecanoyl-CoA <=> trans-Hexadec-2-enoyl-CoA. Reaction R04738 (ECHS1, EHHADH, HADHA), as in step 2 of reaction sequence 2.
28. trans-Hexadec-2-enoyl-CoA <=> Palmitoyl-CoA. Palmitoyl-CoA + NADP+ <=> trans-Hexadec-2-enoyl-CoA + NADPH + H+ (R01278, EC 1.3.1.38). Catalysed by mitochondrial enoyl-[acyl-carrier protein] reductase / trans-2-enoyl-CoA reductase: MECR.

Reaction sequence 4
1. trans,trans-Farnesyl diphosphate <=> Presqualene diphosphate. 2 trans,trans-Farnesyl diphosphate <=> Diphosphate + Presqualene diphosphate (R00702, EC 2.5.1.21). Catalysed by farnesyl-diphosphate farnesyltransferase: FDFT1 (114594907).
2. Presqualene diphosphate <=> Squalene. Presqualene diphosphate + NADPH + H+ <=> Diphosphate + Squalene + NADP+ (R02872, EC 2.5.1.21). Catalysed by farnesyl-diphosphate farnesyltransferase: FDFT1.
3. Squalene <=> (S)-2,3-Epoxysqualene. Squalene + Oxygen + [Reduced NADPH---hemoprotein reductase] <=> (S)-2,3-Epoxysqualene + [Oxidized NADPH---hemoprotein reductase] + H2O (R02874, EC 1.14.14.17). Catalysed by squalene monooxygenase: SQLE (114600258).
4. (S)-2,3-Epoxysqualene <=> Lanosterol (R03199, EC 5.4.99.7). Catalysed by lanosterol synthase: LSS (114582271), 114598445, 114598953.
5. Lanosterol <=> 4,4-Dimethyl-5alpha-cholesta-8,14,24-trien-3beta-ol. Lanosterol + 3 [Reduced NADPH---hemoprotein reductase] + 3 Oxygen <=> 4,4-Dimethyl-5alpha-cholesta-8,14,24-trien-3beta-ol + Formate + 3 [Oxidized NADPH---hemoprotein reductase] + 4 H2O (R05640, EC 1.14.14.154). Catalysed by sterol 14alpha-demethylase: CYP51A1 (114607228).
6. 4,4-Dimethyl-5alpha-cholesta-8,14,24-trien-3beta-ol <=> 14-Demethyllanosterol. 14-Demethyllanosterol + NADP+ <=> 4,4-Dimethyl-5alpha-cholesta-8,14,24-trien-3beta-ol + NADPH + H+ (R05639, EC 1.3.1.70). Catalysed by Delta14-sterol reductase: TM7SF2 (114586536); Delta14-sterol reductase (lamin-B receptor): LBR (114594621).
7. 14-Demethyllanosterol <=> 4alpha-Methylzymosterol-4-carboxylate. 14-Demethyllanosterol + 6 Ferrocytochrome b5 + 3 Oxygen + 6 H+ <=> 4alpha-Methylzymosterol-4-carboxylate + 6 Ferricytochrome b5 + 4 H2O (R07509, EC 1.14.18.9). Catalysed by methylsterol monooxygenase: 114604004, 114604312.
8. 4alpha-Methylzymosterol-4-carboxylate <=> 3-Keto-4-methylzymosterol. 4alpha-Methylzymosterol-4-carboxylate + NADP+ <=> 3-Keto-4-methylzymosterol + NADPH + H+ + CO2 (R07494, EC 1.1.1.170). Catalysed by sterol-4alpha-carboxylate 3-dehydrogenase (decarboxylating): NSDHL (114589018).
9. 3-Keto-4-methylzymosterol <=> 4alpha-Methylzymosterol. 3-Keto-4-methylzymosterol + NADPH + H+ <=> 4alpha-Methylzymosterol + NADP+ (R07495, EC 1.1.1.270). Catalysed by 17beta-estradiol 17-dehydrogenase / 3beta-hydroxysteroid 3-dehydrogenase: HSD17B7 (114598525).
10. 4alpha-Methylzymosterol <=> 4alpha-Carboxy-5alpha-cholesta-8,24-dien-3beta-ol. 4alpha-Methylzymosterol + 6 Ferrocytochrome b5 + 3 Oxygen + 6 H+ <=> 4alpha-Carboxy-5alpha-cholesta-8,24-dien-3beta-ol + 6 Ferricytochrome b5 + 4 H2O (R12403, EC 1.14.18.9). Catalysed by methylsterol monooxygenase: 114604004, 114604312.
11. 4alpha-Carboxy-5alpha-cholesta-8,24-dien-3beta-ol <=> Zymosterone. 4alpha-Carboxy-5alpha-cholesta-8,24-dien-3beta-ol + NADP+ <=> Zymosterone + NADPH + H+ + CO2 (R12404, EC 1.1.1.170). Catalysed by sterol-4alpha-carboxylate 3-dehydrogenase (decarboxylating): NSDHL.
12. Zymosterone <=> Zymosterol. Zymosterone + NADPH + H+ <=> Zymosterol + NADP+ (R12405, EC 1.1.1.270). Catalysed by 17beta-estradiol 17-dehydrogenase / 3beta-hydroxysteroid 3-dehydrogenase: HSD17B7.
13. Zymosterol <=> 5alpha-Cholest-8-en-3beta-ol. Zymosterol + NADPH + H+ <=> 5alpha-Cholest-8-en-3beta-ol + NADP+ (R07498, EC 1.3.1.72). Catalysed by Delta24-sterol reductase: DHCR24 (114598950).
14. 5alpha-Cholest-8-en-3beta-ol <=> Lathosterol. Lathosterol <=> 5alpha-Cholest-8-en-3beta-ol (R03353, EC 5.3.3.5). Catalysed by cholestenol Delta-isomerase: EBP (114587829), EBP (114587880).
15. Lathosterol <=> 7-Dehydrocholesterol. Lathosterol + 2 Ferrocytochrome b5 + Oxygen + 2 H+ <=> 7-Dehydrocholesterol + 2 Ferricytochrome b5 + 2 H2O (R07215, EC 1.14.19.20). Catalysed by Delta7-sterol 5-desaturase: SC5D (114585161).
16. 7-Dehydrocholesterol <=> Cholesterol. Cholesterol + NAD+ <=> 7-Dehydrocholesterol + NADH + H+ (R01451, EC 1.3.1.21). Catalysed by 7-dehydrocholesterol reductase: 114596913, DHCR7 (114596955). Alternatively: Cholesterol + NADP+ <=> 7-Dehydrocholesterol + NADPH + H+ (R01456, EC 1.3.1.21). Catalysed by 7-dehydrocholesterol reductase: 114596913, DHCR7.

Reaction sequence 5
1. Dolichyl phosphate <=> N-Acetyl-D-glucosaminyldiphosphodolichol. UDP-N-acetyl-alpha-D-glucosamine + Dolichyl phosphate <=> UMP + N-Acetyl-D-glucosaminyldiphosphodolichol (R05969, EC 2.7.8.15). Catalysed by UDP-N-acetylglucosamine--dolichyl-phosphate N-acetylglucosaminephosphotransferase: DPAGT1 (114585305).
2. N-Acetyl-D-glucosaminyldiphosphodolichol <=> N,N'-Chitobiosyldiphosphodolichol. UDP-N-acetyl-D-glucosamine + N-Acetyl-D-glucosaminyldiphosphodolichol <=> UDP + N,N'-Chitobiosyldiphosphodolichol (R05970, EC 2.4.1.141). Catalysed by beta-1,4-N-acetylglucosaminyltransferase: ALG13 (114588920); beta-1,4-N-acetylglucosaminyltransferase: ALG14 (114598739).
3. N,N'-Chitobiosyldiphosphodolichol <=> (GlcNAc)2 (Man)1 (PP-Dol)1. GDP-D-mannose + N,N'-Chitobiosyldiphosphodolichol <=> GDP + G00003 (R05972, EC 2.4.1.142). Catalysed by beta-1,4-mannosyltransferase: ALG1 (114584218).
4. (GlcNAc)2 (Man)1 (PP-Dol)1 <=> (GlcNAc)2 (Man)2 (PP-Dol)1. GDP-D-mannose + G00003 <=> GDP + G00004 (R05973, EC 2.4.1.132). Catalysed by alpha-1,3/alpha-1,6-mannosyltransferase: ALG2 (114582036).
5. (GlcNAc)2 (Man)2 (PP-Dol)1 <=> (GlcNAc)2 (Man)3 (PP-Dol)1. GDP-D-mannose + G00004 <=> GDP + G00005 (R06238, EC 2.4.1.257). Catalysed by alpha-1,3/alpha-1,6-mannosyltransferase: ALG2.
6. (GlcNAc)2 (Man)3 (PP-Dol)1 <=> (GlcNAc)2 (Man)4 (PP-Dol)1. G00005 + GDP-D-mannose <=> G10526 + GDP (R06127, EC 2.4.1.131). Catalysed by alpha-1,2-mannosyltransferase: ALG11 (114593600).
7. (GlcNAc)2 (Man)4 (PP-Dol)1 <=> (GlcNAc)2 (Man)5 (PP-Dol)1. G10526 + GDP-D-mannose <=> G00006 + GDP (R06128, EC 2.4.1.131). Catalysed by alpha-1,2-mannosyltransferase: ALG11.
8. (GlcNAc)2 (Man)5 (PP-Dol)1 <=> (GlcNAc)2 (Man)6 (PP-Dol)1. Dolichyl phosphate D-mannose + G00006 <=> Dolichyl phosphate + G10595 (R06258, EC 2.4.1.258). Catalysed by alpha-1,3-mannosyltransferase: ALG3 (114598066).
9. (GlcNAc)2 (Man)6 (PP-Dol)1 <=> (GlcNAc)2 (Man)7 (PP-Dol)1. Dolichyl phosphate D-mannose + G10595 <=> Dolichyl phosphate + G10596 (R06259, EC 2.4.1.259). Catalysed by alpha-1,2-mannosyltransferase: ALG9 (114585145).
10. (GlcNAc)2 (Man)7 (PP-Dol)1 <=> (GlcNAc)2 (Man)8 (PP-Dol)1. Dolichyl phosphate D-mannose + G10596 <=> Dolichyl phosphate + G10597 (R06260, EC 2.4.1.260). Catalysed by alpha-1,6-mannosyltransferase: ALG12 (114605130).
11. (GlcNAc)2 (Man)8 (PP-Dol)1 <=> (GlcNAc)2 (Man)9 (PP-Dol)1. Dolichyl phosphate D-mannose + G10597 <=> Dolichyl phosphate + G00007 (R06261, EC 2.4.1.261). Catalysed by alpha-1,2-mannosyltransferase: ALG9.
12. From the substrate of step 1: Dolichyl phosphate <=> Dolichyl beta-D-glucosyl phosphate. UDP-glucose + Dolichyl phosphate <=> UDP + Dolichyl beta-D-glucosyl phosphate (R01005, EC 2.4.1.117). Catalysed by dolichyl-phosphate beta-glucosyltransferase: ALG5 (114587814).
13. Dolichyl beta-D-glucosyl phosphate + (GlcNAc)2 (Man)9 (PP-Dol)1 <=> (Glc)1 (GlcNAc)2 (Man)9 (PP-Dol)1. Dolichyl D-glucosyl phosphate + G00007 <=> Dolichyl phosphate + G10598 (R06262, EC 2.4.1.267). Catalysed by alpha-1,3-glucosyltransferase: ALG6 (114598899).
14. (Glc)1 (GlcNAc)2 (Man)9 (PP-Dol)1 <=> (Glc)2 (GlcNAc)2 (Man)9 (PP-Dol)1. Dolichyl D-glucosyl phosphate + G10598 <=> Dolichyl phosphate + G10599 (R06263, EC 2.4.1.265). Catalysed by alpha-1,3-glucosyltransferase: ALG8 (114595572).

This pathway is Metabolic pathways - Podarcis muralis (common wall lizard).
KEGG pathway pmua01100
Class: Pathway map
